One subsystem of Gut microbiome atlas model msp_0373, a genome-scale metabolic model of [Clostridium] sp. 2789STDY5608884 (metagenomic species pangenome msp_0373): 5 reactions.
The model file names no subsystems; reactions are grouped by the subsystem or pathway that their identifiers have in BiGG, VMH, KEGG or MetaCyc, so a group may be only a fragment of its pathway.

reaction | equation | compartment | EC | gene rule | PMID
Ammonia:(acceptor) oxidoreductase | NADH + 2 H+ + Hydroxylamine → H2O + NAD + NH3 | cytosol | 1.7.1.10, 1.7.99.1 | - | -
Nitrile aminohydrolase | 2 H2O + R-CN ⇌ NH3 + Carboxylic acid | cytosol | 3.5.5.1, 3.5.5.2, 3.5.5.5, 3.5.5.7 | - | -
ATP:carbamate phosphotransferase | ADP + Carbamoylphosphate → ATP + H+ + Carbamate | cytosol | 2.7.2.2 | - | -
Ferrocytochrome-c:oxygen oxidoreductase | 2 H+ + Nitrite + Cytochrome c2+ → H2O + Cytochrome c3+ + NO | cytosol | 1.7.2.1 | - | -
ammonia:ferricytochrome-c oxidoreductase | 2 H2O + NH3 + 6 Cytochrome c3+ → 8 H+ + Nitrite + 6 Cytochrome c2+ | cytosol | 1.7.2.2 | - | -

Subsystem: Nitrogen metabolism